A KEGG organism pathway
Organism: Gluconacetobacter diazotrophicus PA1 5 (JGI) (Prokaryotes > Bacteria > Alphaproteobacteria > Gluconacetobacter)
Projected from a reference pathway through KEGG orthologs, so not all of it need apply to this organism.

Interactions and regulation (reference wiring, genes placed by orthology)
Gdia_0616 [iscS]/Gdia_0617 [iscS]/Gdia_1558 [iscS] activates Gdia_0193 [TST].
Gdia_0616 [iscS]/Gdia_0617 [iscS]/Gdia_1558 [iscS] activates Gdia_0090 [tusA].
Gdia_0049 [moaD] binds Gdia_2002 [moeB].
Gdia_0049 [moaD] activates Gdia_0050 [MOCS2B].
Gdia_0616 [iscS]/Gdia_0617 [iscS]/Gdia_1558 [iscS] activates Gdia_2002 [moeB].

Genes
Gdia_0616: aminotransferase class V [K04487; EC 2.8.1.7]
Gdia_0617: aminotransferase class V [K04487; EC 2.8.1.7]
Gdia_1558: cysteine desulfurase NifS [K04487; EC 2.8.1.7]
Gdia_0193: Rhodanese domain protein [K01011; EC 2.8.1.1, 2.8.1.2]
Gdia_0090: SirA family protein [K04085; EC 2.8.1.-]
Gdia_0614: tRNA (5-methylaminomethyl-2-thiouridylate)-methyltransferase [K00566; EC 2.8.1.13]
Gdia_0050: molybdopterin biosynthesis MoaE protein [K03635; EC 2.8.1.12]
Gdia_0124: molybdenum cofactor biosynthesis protein A [K03639; EC 4.1.99.22]
Gdia_0049: molybdopterin converting factor, subunit 1 [K03636]
Gdia_2002: UBA/THIF-type NAD/FAD binding protein [K21029; EC 2.7.7.80]
Gdia_0160: molybdenum cofactor biosynthesis protein C [K03637; EC 4.6.1.17]
Gdia_1246: molybdenum cofactor biosynthesis protein B [K03638; EC 2.7.7.75]
Gdia_0010: thiamine biosynthesis protein ThiS [K03154]

The pathway described above: Sulfur relay system - Gluconacetobacter diazotrophicus PA1 5 (JGI)
KEGG pathway gdj04122
Class: Genetic Information Processing > Folding, sorting and degradation

Ubiquitin and ubiquitin-like proteins (Ubls) are signalling messengers that control many cellular functions, such as cell proliferation, apoptosis, and DNA repair. It is suggested that Ub-protein modification evolved from prokaryotic sulfurtransfer systems. Molybdenum cofactor (Moco) and thiamin are sulfur-containing cofactors whose biosynthesis includes a key sulfur transfer step that uses unique sulfur carrier proteins, MoaD and ThiS. Ubiquitin, MoaD, and ThiS are all structurally related proteins whose C-termini are activated through adenylation by homologous E1-like enzymes. s2T biosynthesis may share similar chemistry with Moco and thiamin synthesis. In Saccharomyces cerevisiae, Urm1 and Uba4 function as part of a ubl protein conjugation system, though they have sequence homology to bacterial sulfur-transfer enzymes and the ability to function in sulfur transfer.
